One subsystem of GCF_000154205.1_ASM15420v1_genomic (zimmmermann-kogadeeva-group/GEMsembler), a genome-scale metabolic model of an organism or community that the file does not name: 6 reactions and 6 genes.

- PRPP + Anthranilate -> H+ + PPi + N-5-phosphoribosyl-anthranilate in the cytosol. N-(5-Phospho-D-ribosyl)anthranilate:pyrophosphate phosphoribosyl-transferase (EC 2.4.2.18), encoded by NZ_DS362243.1_67992_67000.
- N-5-phosphoribosyl-anthranilate <-> 1-(2-carboxyphenylamino)-1-deoxyribulose 5-phosphate in the cytosol. N-(5-Phospho-beta-D-ribosyl)anthranilate ketol-isomerase (EC 5.3.1.24), encoded by NZ_DS362243.1_66031_65432.
- H+ + 1-(2-carboxyphenylamino)-1-deoxyribulose 5-phosphate -> CO2 + H2O + Indoleglycerol phosphate in the cytosol. 1-(2-Carboxyphenylamino)-1-deoxy-D-ribulose-5-phosphate carboxy-lyase(cyclizing) (EC 4.1.1.48), encoded by NZ_DS362243.1_66992_66189.
- Indoleglycerol phosphate <-> indol + Glyceraldehyde3-phosphate in the cytosol. (1S,2R)-1-C-(indol-3-yl)glycerol 3-phosphate D-glyceraldehyde-3-phosphate-lyase (EC 4.2.1.20), encoded by NZ_DS362243.1_65245_64526 and NZ_DS362243.1_71463_70318.
- L-Serine + indol -> H2O + L-Tryptophan in the cytosol. L-serine hydro-lyase (adding indole; L-tryptophan-forming) (EC 4.2.1.20), encoded by NZ_DS362243.1_65245_64526 and NZ_DS362243.1_71484_70321.
- L-Serine + Indoleglycerol phosphate -> H2O + L-Tryptophan + Glyceraldehyde3-phosphate in the cytosol. L-serine hydro-lyase [adding 1-C-(indol-3-yl)glycerol 3-phosphate; L-tryptophan and glyceraldehyde-3-phosphate-forming] (EC 4.2.1.20), encoded by NZ_DS362243.1_65245_64526 and NZ_DS362243.1_71463_70318.

Subsystem: TRPSYN-PWY2